One subsystem of AGORA 1.03 Streptococcus oralis Uo5, a genome-scale metabolic model of Streptococcus oralis Uo5: 11 reactions and 10 genes.

1. acyl-carrier protein synthase, EC 2.7.8.7
   apoprotein + CoA → acyl carrier protein + H+ + adenosine 3,5-bismonophosphate(4-)  (cytosol)
   Genes: g.3717.peg.1793

2. Pantothenate Kinase, EC 2.7.1.33
   ATP + (R)-Pantothenate → D-4-Phosphopantothenate + ADP + H+  (cytosol)
   Genes: 927666.3.peg.728

3. Phosphopantothenate-Cysteine Ligase, EC 6.3.2, 6.3.2.5
   D-4-Phosphopantothenate + ATP + L-cysteine → N-((R)-4-Phosphopantothenoyl)-L-cysteine + AMP + H+ + Diphosphate  (cytosol)
   Genes: 927666.3.peg.840

4. Phosphopantothenoylcysteine Decarboxylase, EC 4.1.1.36
   N-((R)-4-Phosphopantothenoyl)-L-cysteine + H+ → CO2 + Pantetheine 4-phosphate  (cytosol)
   Genes: 927666.3.peg.839

5. Phosphopantetheine Adenylyltransferase (Ec 2.7.7.3)
   ATP + H+ + Pantetheine 4-phosphate → Dephospho-CoA + Diphosphate  (cytosol)
   Genes: 927666.3.peg.221

6. Dephospho Coenzyme A Kinase, EC 2.7.1.24
   ATP + Dephospho-CoA → ADP + CoA + H+  (cytosol)
   Genes: 927666.3.peg.1077

7. ATP:Pantothenate 4-Phosphotransferase
   ATP + pantetheine ⇌ ADP + H+ + Pantetheine 4-phosphate  (cytosol)
   Genes: g.3717.peg.1223

8. (R)-4-Phosphopantothenate:L-Cysteine Ligase Ec:6.3.2.5
   D-4-Phosphopantothenate + CTP + L-cysteine → N-((R)-4-Phosphopantothenoyl)-L-cysteine + CMP + H+ + Diphosphate  (cytosol)
   Genes: g.3717.peg.1209

9. 2 dehydropantoate formaldehyde lyase 3 methyl 2 oxobutanoate forming
   2-Dehydropantoate ⇌ 3-methyl-2-oxobutanoate + formaldehyde  (cytosol)
   Genes: g.3717.peg.1179

10. 3-methyl-2-oxobutanoate hydroxymethyltransferase, EC 2.1.2.11
   3-methyl-2-oxobutanoate + H2O + 5,10-Methylenetetrahydrofolate → 2-Dehydropantoate + 5,6,7,8-Tetrahydrofolate  (cytosol)
   Genes: g.3717.peg.1179

11. 2 dehydropantoate 2 reductase
   2-Dehydropantoate + H+ + NADPH ⇌ NADP+ + (R)-Pantoate  (cytosol)
   Genes: g.3717.peg.583

Genes: g.3717.peg.1179, g.3717.peg.1793, 927666.3.peg.1077, g.3717.peg.583, 927666.3.peg.728, 927666.3.peg.839, 927666.3.peg.840, 927666.3.peg.221, g.3717.peg.1223, g.3717.peg.1209

Subsystem: CoA synthesis